Pathway: Acarbose and validamycin biosynthesis - Variovorax sp. 38R
KEGG pathway vav00525
Organism: Variovorax sp. 38R (Prokaryotes > Bacteria > Betaproteobacteria > Variovorax)
Derived from the reference map by orthology, which does not show that the pathway is active here.
Only part of this genome's gene assignments is listed here.
Class: Metabolism > Biosynthesis of other secondary metabolites

[Reactions]
* D-Glucose 1-phosphate => dTDP-glucose. dTTP + D-Glucose 1-phosphate <=> Diphosphate + dTDP-glucose (R02328, EC 2.7.7.24). Catalysed by glucose-1-phosphate thymidylyltransferase: rfbA (IG196_02185).
* dTDP-glucose => dTDP-4-oxo-6-deoxy-D-glucose. dTDP-glucose <=> dTDP-4-oxo-6-deoxy-D-glucose + H2O (R06513, EC 4.2.1.46). Catalysed by dTDP-glucose 4,6-dehydratase: rfbB (IG196_02175).
